Pathway: Biosynthesis of secondary metabolites - Sphingomonas sp. LM7 (part 2 of 3)
KEGG pathway splm01110
Organism: Sphingomonas sp. LM7 (Prokaryotes > Bacteria > Alphaproteobacteria > Sphingomonas)
Projected from a reference pathway through KEGG orthologs, so not all of it need apply to this organism.

Ubiquinone biosynthesis, prokaryotes, chorismate (+ polyprenyl-PP) => ubiquinol (module M00117, partly present):
8. 5-Methoxy-2-methyl-3-(all-trans-polyprenyl)benzene-1,4-diol <=> 3-Demethylubiquinol. 5-Methoxy-2-methyl-3-(all-trans-polyprenyl)benzene-1,4-diol + Reduced acceptor + Oxygen <=> 3-Demethylubiquinol + Acceptor + H2O (R12067, EC 1.14.99.60). Catalysed by 3-demethoxyubiquinol 3-hydroxylase: BXU08_07890, BXU08_16275.
9. 3-Demethylubiquinol <=> Ubiquinol. S-Adenosyl-L-methionine + 3-Demethylubiquinol <=> S-Adenosyl-L-homocysteine + Ubiquinol (R12657, EC 2.1.1.64). Catalysed by 2-polyprenyl-6-hydroxyphenyl methylase / 3-demethylubiquinone-9 3-methyltransferase: BXU08_16390.

Siroheme biosynthesis, glutamyl-tRNA => siroheme (module M00846, partly present):
1. L-Glutamyl-tRNA(Glu) <=> (S)-4-Amino-5-oxopentanoate. Reaction R04109. No gene is listed for this step.
2. (S)-4-Amino-5-oxopentanoate <=> 5-Aminolevulinate. Reaction R02272. No gene is listed for this step.
3. 5-Aminolevulinate <=> Porphobilinogen. Reaction R00036 (BXU08_05305), as in step 4 of module M00121.
4. Porphobilinogen <=> Hydroxymethylbilane. Reaction R00084 (BXU08_14500), as in step 5 of module M00121.
5. Hydroxymethylbilane <=> Uroporphyrinogen III. Reaction R03165 (BXU08_14495), as in step 6 of module M00121.
6. Uroporphyrinogen III <=> Precorrin 2. 2 S-Adenosyl-L-methionine + Uroporphyrinogen III <=> 2 S-Adenosyl-L-homocysteine + Precorrin 2 (R03194, EC 2.1.1.107). Catalysed by uroporphyrin-III C-methyltransferase / precorrin-2 dehydrogenase / sirohydrochlorin ferrochelatase: BXU08_13320; uroporphyrin-III C-methyltransferase: BXU08_02490, BXU08_02725.
7. Precorrin 2 <=> Sirohydrochlorin. Precorrin 2 + NAD+ <=> Sirohydrochlorin + NADH + H+ (R03947, EC 1.3.1.76). Catalysed by uroporphyrin-III C-methyltransferase / precorrin-2 dehydrogenase / sirohydrochlorin ferrochelatase: BXU08_13320.
8. Sirohydrochlorin <=> Siroheme. Siroheme + 2 H+ <=> Fe2+ + Sirohydrochlorin (R02864, EC 4.99.1.4). Catalysed by uroporphyrin-III C-methyltransferase / precorrin-2 dehydrogenase / sirohydrochlorin ferrochelatase: BXU08_13320.

Ornithine-ammonia cycle (module M00978, partly present):
1. Ammonia <=> L-Glutamine. ATP + L-Glutamate + Ammonia <=> ADP + Orthophosphate + L-Glutamine (R00253, EC 6.3.1.2). Catalysed by glutamine synthetase: BXU08_09390.
2. L-Glutamine <=> Carbamoyl phosphate. 2 ATP + L-Glutamine + HCO3- + H2O <=> 2 ADP + Orthophosphate + L-Glutamate + Carbamoyl phosphate (R00575, EC 6.3.5.5). Catalysed by carbamoyl-phosphate synthase large subunit: BXU08_05540; carbamoyl-phosphate synthase small subunit: BXU08_05545.
3. Carbamoyl phosphate <=> L-Citrulline. Carbamoyl phosphate + L-Ornithine <=> Orthophosphate + L-Citrulline (R01398, EC 2.1.3.3). Catalysed by ornithine carbamoyltransferase: BXU08_09540.
4. L-Citrulline <=> N-(L-Arginino)succinate. ATP + L-Citrulline + L-Aspartate <=> AMP + Diphosphate + N-(L-Arginino)succinate (R01954, EC 6.3.4.5). Catalysed by argininosuccinate synthase: BXU08_12155.
5. N-(L-Arginino)succinate <=> L-Arginine. N-(L-Arginino)succinate <=> Fumarate + L-Arginine (R01086, EC 4.3.2.1). Catalysed by argininosuccinate lyase: BXU08_13335.
6. L-Arginine <=> CO2 + Ammonia. Reaction R13308. No gene is listed for this step.

Pantothenate biosynthesis, valine/L-aspartate => pantothenate (module M00119, partly present):
1. L-Valine <=> 3-Methyl-2-oxobutanoic acid. Reaction R01214 (BXU08_18285), as in step 5 of module M00019.
2. 3-Methyl-2-oxobutanoic acid <=> 2-Dehydropantoate. 5,10-Methylenetetrahydrofolate + 3-Methyl-2-oxobutanoic acid + H2O <=> Tetrahydrofolate + 2-Dehydropantoate (R01226, EC 2.1.2.11). Catalysed by 3-methyl-2-oxobutanoate hydroxymethyltransferase: BXU08_18785.
3. 2-Dehydropantoate <=> (R)-Pantoate. (R)-Pantoate + NADP+ <=> 2-Dehydropantoate + NADPH + H+ (R02472, EC 1.1.1.169). Catalysed by 2-dehydropantoate 2-reductase: BXU08_07690.
4. New starting compound: L-Aspartate <=> beta-Alanine. Reaction R00489. No gene is listed for this step.
5. (R)-Pantoate + beta-Alanine <=> Pantothenate. ATP + (R)-Pantoate + beta-Alanine <=> AMP + Diphosphate + Pantothenate (R02473, EC 6.3.2.1). Catalysed by pantoate--beta-alanine ligase: BXU08_14910.

Phenylalanine biosynthesis, chorismate => phenylpyruvate => phenylalanine (module M00024, partly present):
1. Chorismate <=> Prephenate (R01715, EC 5.4.99.5). Catalysed by chorismate mutase: BXU08_15855.
2. Prephenate <=> Phenylpyruvate. Prephenate <=> Phenylpyruvate + H2O + CO2 (R01373, EC 4.2.1.51). Catalysed by prephenate dehydratase: BXU08_15775.
3. Phenylpyruvate <=> L-Phenylalanine. L-Phenylalanine + 2-Oxoglutarate <=> Phenylpyruvate + L-Glutamate (R00694, EC 2.6.1.1, 2.6.1.9). Catalysed by aspartate aminotransferase: BXU08_14095; histidinol-phosphate aminotransferase: BXU08_13925.

dTDP-L-Rha biosynthesis, Glc-1P => dTDP-L-Rha (module M00793, partly present):
1. D-Glucose 1-phosphate <=> dTDP-glucose. dTTP + D-Glucose 1-phosphate <=> Diphosphate + dTDP-glucose (R02328, EC 2.7.7.24). Catalysed by glucose-1-phosphate thymidylyltransferase: BXU08_19320.
2. dTDP-glucose <=> dTDP-4-oxo-6-deoxy-D-glucose. dTDP-glucose <=> dTDP-4-oxo-6-deoxy-D-glucose + H2O (R06513, EC 4.2.1.46). Catalysed by dTDP-glucose 4,6-dehydratase: BXU08_19325.
3. dTDP-4-oxo-6-deoxy-D-glucose <=> dTDP-4-dehydro-beta-L-rhamnose. Reaction R06514. No gene is listed for this step.
4. dTDP-4-dehydro-beta-L-rhamnose <=> dTDP-L-rhamnose. dTDP-L-rhamnose + NADP+ <=> dTDP-4-dehydro-beta-L-rhamnose + NADPH + H+ (R02777, EC 1.1.1.133). Catalysed by dTDP-4-dehydrorhamnose reductase: BXU08_13435.

C10-C20 isoprenoid biosynthesis, bacteria (module M00364, partly present):
1. Dimethylallyl diphosphate + Isopentenyl diphosphate <=> Geranyl diphosphate. Dimethylallyl diphosphate + Isopentenyl diphosphate <=> Diphosphate + Geranyl diphosphate (R01658, EC 2.5.1.1). Catalysed by farnesyl diphosphate synthase: BXU08_13005.
2. Geranyl diphosphate + Isopentenyl diphosphate <=> trans,trans-Farnesyl diphosphate. Geranyl diphosphate + Isopentenyl diphosphate <=> Diphosphate + trans,trans-Farnesyl diphosphate (R02003, EC 2.5.1.10). Catalysed by farnesyl diphosphate synthase: BXU08_13005.
3. trans,trans-Farnesyl diphosphate + Isopentenyl diphosphate <=> Geranylgeranyl diphosphate. Reaction R02061. No gene is listed for this step.

Lutein biosynthesis, plants, lycopene => lutein (module M01040, partly present):
1. Lycopene <=> delta-Carotene. Reaction R06963. No gene is listed for this step.
2. delta-Carotene <=> alpha-Carotene (R06962, EC 5.5.1.19). Catalysed by lycopene beta-cyclase: BXU08_15525.
3. alpha-Carotene <=> Zeinoxanthin. alpha-Carotene + 2 Reduced ferredoxin + H+ + Oxygen <=> Zeinoxanthin + 2 Oxidized ferredoxin + H2O (R07530, EC 1.14.15.24). Catalysed by beta-carotene 3-hydroxylase: BXU08_14210.
4. Zeinoxanthin <=> Lutein. Reaction R07531. No gene is listed for this step.

Further reactions:
- Delta7-Avenasterol <=> 5-Dehydroavenasterol. Delta7-Avenasterol + 2 Ferrocytochrome b5 + Oxygen + 2 H+ <=> 5-Dehydroavenasterol + 2 Ferricytochrome b5 + 2 H2O (R07486, EC 1.14.19.20). Catalysed by Delta7-sterol 5-desaturase: BXU08_15545.
- Episterol <=> 5-Dehydroepisterol. Episterol + 2 Ferrocytochrome b5 + Oxygen + 2 H+ <=> 5-Dehydroepisterol + 2 Ferricytochrome b5 + 2 H2O (R07491, EC 1.14.19.20). Catalysed by Delta7-sterol 5-desaturase: BXU08_15545.
- 3-Oxo-OPC8-CoA <=> OPC6-CoA. OPC6-CoA + Acetyl-CoA <=> CoA + 3-Oxo-OPC8-CoA (R07891, EC 2.3.1.16). Catalysed by acetyl-CoA acyltransferase: BXU08_08850, BXU08_14595.
- 3-Oxo-OPC6-CoA <=> OPC4-CoA. OPC4-CoA + Acetyl-CoA <=> CoA + 3-Oxo-OPC6-CoA (R07895, EC 2.3.1.16). Catalysed by acetyl-CoA acyltransferase: BXU08_08850, BXU08_14595.
- 3-Oxo-OPC4-CoA <=> (+)-7-Isojasmonic acid CoA. (+)-7-Isojasmonic acid CoA + Acetyl-CoA <=> CoA + 3-Oxo-OPC4-CoA (R07899, EC 2.3.1.16). Catalysed by acetyl-CoA acyltransferase: BXU08_08850, BXU08_14595.
- Acetyl-CoA <=> Acetoacetyl-CoA. 2 Acetyl-CoA <=> CoA + Acetoacetyl-CoA (R00238, EC 2.3.1.16, 2.3.1.9). Catalysed by acetyl-CoA C-acetyltransferase: BXU08_02560, BXU08_08850, BXU08_14595, BXU08_17710.
- 2-Phosphoglycolate <=> Glycolate. 2-Phosphoglycolate + H2O <=> Glycolate + Orthophosphate (R01334, EC 3.1.3.18). Catalysed by phosphoglycolate phosphatase: BXU08_10905, BXU08_13035, BXU08_19250.
- Hydrogen peroxide <=> Oxygen. 2 Hydrogen peroxide <=> Oxygen + 2 H2O (R00009, EC 1.11.1.6). Catalysed by catalase: BXU08_04360, BXU08_06535.
- Glycine <=> L-Serine. 5,10-Methylenetetrahydrofolate + Glycine + H2O <=> Tetrahydrofolate + L-Serine (R00945, EC 2.1.2.1). Catalysed by glycine hydroxymethyltransferase: glyA (BXU08_14820).
- Hydroxypyruvate <=> D-Glycerate. D-Glycerate + NAD+ <=> Hydroxypyruvate + NADH + H+ (R01388, EC 1.1.1.26). Catalysed by glyoxylate reductase: BXU08_02550.
- Glycine <=> Ammonia. Glycine + Tetrahydrofolate + NAD+ <=> 5,10-Methylenetetrahydrofolate + Ammonia + CO2 + NADH + H+ (R01221, EC 1.4.1.27). Catalysed by glycine cleavage system P protein (glycine dehydrogenase) subunit 1: BXU08_08950; glycine cleavage system P protein (glycine dehydrogenase) subunit 2: BXU08_08945; dihydrolipoyl dehydrogenase: BXU08_09220, BXU08_17355; glycine cleavage system T protein (aminomethyltransferase): BXU08_08965; glycine cleavage system H protein: BXU08_08960.
- Demethylmenaquinol <=> Menaquinol. Demethylmenaquinol + S-Adenosyl-L-methionine <=> Menaquinol + S-Adenosyl-L-homocysteine (R09736, EC 2.1.1.163). Catalysed by demethylmenaquinone methyltransferase / 2-methoxy-6-polyprenyl-1,4-benzoquinol methylase: ubiE.
- D-Fructose 6-phosphate <=> D-Mannose 6-phosphate. D-Mannose 6-phosphate <=> D-Fructose 6-phosphate (R00772, EC 5.3.1.8). Catalysed by mannose-6-phosphate isomerase: BXU08_10870.
- D-Mannose 6-phosphate <=> D-Mannose 1-phosphate (R01818, EC 5.4.2.8). Catalysed by phosphomannomutase: BXU08_14925.
- D-Mannose 1-phosphate <=> GDP-mannose. GTP + D-Mannose 1-phosphate <=> Diphosphate + GDP-mannose (R00885, EC 2.7.7.13). Catalysed by mannose-1-phosphate guanylyltransferase: BXU08_17285.
- L-Galactose <=> L-Galactono-1,4-lactone. L-Galactose + NAD+ <=> L-Galactono-1,4-lactone + NADH + H+ (R07675, EC 1.1.1.122). Catalysed by D-threo-aldose 1-dehydrogenase: BXU08_07185.
- Glycine <=> 5-Aminolevulinate. Succinyl-CoA + Glycine <=> 5-Aminolevulinate + CoA + CO2 (R00830, EC 2.3.1.37). Catalysed by 5-aminolevulinate synthase: BXU08_14860.
- Anthraniloyl-CoA <=> 2-Methylquinolin-4-ol. Anthraniloyl-CoA + 2 Malonyl-CoA <=> 2-Methylquinolin-4-ol + 3 CO2 + 3 CoA (R12049, EC 2.3.1.-). Catalysed by acyl carrier protein: BXU08_00970, BXU08_06175.
- Indoleglycerol phosphate <=> Indole. Indoleglycerol phosphate <=> Indole + D-Glyceraldehyde 3-phosphate (R02340, EC 4.2.1.20). Catalysed by tryptophan synthase alpha chain: BXU08_04735; tryptophan synthase beta chain: BXU08_04740.
- L-Methionine <=> S-Adenosyl-L-methionine. Orthophosphate + Diphosphate + S-Adenosyl-L-methionine <=> ATP + L-Methionine + H2O (R00177, EC 2.5.1.6). Catalysed by S-adenosylmethionine synthetase: BXU08_16105.
- L-4-Hydroxyphenylglycine + L-Arginine + L-Serine <=> Nocardicin G. 5 ATP + 3 L-4-Hydroxyphenylglycine + L-Arginine + L-Serine + H2O <=> 5 AMP + 5 Diphosphate + Nocardicin G + L-4-Hydroxyphenylglycyl-L-arginine (R10880). Catalysed by MbtH protein: BXU08_03855.
- L-Tryptophan <=> 7-Chloro-L-tryptophan. L-Tryptophan + FADH2 + Cl- + Oxygen + H+ <=> 7-Chloro-L-tryptophan + FAD + 2 H2O (R09570, EC 1.14.19.9). Catalysed by tryptophan 7-halogenase: BXU08_04150, BXU08_06855, BXU08_06860, BXU08_06865, BXU08_07125, BXU08_07215, BXU08_07220, BXU08_08470, BXU08_08475, BXU08_08535, BXU08_08540, BXU08_13370, BXU08_16210, BXU08_16590, BXU08_18105, BXU08_18110.
- Canthaxanthin <=> Phoenicoxanthin. Canthaxanthin + 2 Reduced ferredoxin + H+ + Oxygen <=> Phoenicoxanthin + 2 Oxidized ferredoxin + H2O (R07568, EC 1.14.15.24). Catalysed by beta-carotene 3-hydroxylase: BXU08_14210.
- Phoenicoxanthin <=> Astaxanthin. Phoenicoxanthin + 2 Reduced ferredoxin + H+ + Oxygen <=> Astaxanthin + 2 Oxidized ferredoxin + H2O (R07572, EC 1.14.15.24). Catalysed by beta-carotene 3-hydroxylase: BXU08_14210.
- L-Arogenate <=> L-Tyrosine. L-Arogenate + NAD+ <=> L-Tyrosine + CO2 + NADH + H+ (R00732, EC 1.3.1.43). Catalysed by cyclohexadieny/prephenate dehydrogenase: BXU08_13920.
- L-Arogenate <=> L-Phenylalanine. L-Arogenate <=> L-Phenylalanine + H2O + CO2 (R00691, EC 4.2.1.51). Catalysed by prephenate dehydratase: BXU08_15775.
- L-Glutamate + L-Cysteine => gamma-L-Glutamyl-L-cysteine. ATP + L-Glutamate + L-Cysteine <=> ADP + Orthophosphate + gamma-L-Glutamyl-L-cysteine (R00894, EC 6.3.2.2). Catalysed by glutamate---cysteine ligase: BXU08_10460.
- L-Histidine => Hercynine. L-Histidine + 3 S-Adenosyl-L-methionine + H+ <=> Hercynine + 3 S-Adenosyl-L-homocysteine (R01169, EC 2.1.1.44). Catalysed by L-histidine Nalpha-methyltransferase: BXU08_15120.
- trans,trans-Farnesyl diphosphate <=> di-trans,poly-cis-Undecaprenyl diphosphate. trans,trans-Farnesyl diphosphate + 8 Isopentenyl diphosphate <=> di-trans,poly-cis-Undecaprenyl diphosphate + 8 Diphosphate (R06447, EC 2.5.1.31). Catalysed by undecaprenyl diphosphate synthase: BXU08_05615.
- trans,trans-Farnesyl diphosphate <=> all-trans-Octaprenyl diphosphate. trans,trans-Farnesyl diphosphate + 5 Isopentenyl diphosphate <=> all-trans-Octaprenyl diphosphate + 5 Diphosphate (R09248, EC 2.5.1.90). Catalysed by octaprenyl-diphosphate synthase: BXU08_15860.
- Acyl-carrier protein + Malonyl-CoA <=> Malonyl-[acyl-carrier protein]. Malonyl-CoA + Acyl-carrier protein <=> CoA + Malonyl-[acyl-carrier protein] (R01626, EC 2.3.1.39). Catalysed by [acyl-carrier-protein] S-malonyltransferase: BXU08_06195.
- Acetyl-CoA <=> Malonyl-CoA. ATP + Acetyl-CoA + HCO3- <=> ADP + Orthophosphate + Malonyl-CoA (R00742, EC 6.4.1.2). Catalysed by acetyl-CoA carboxylase, biotin carboxylase subunit: BXU08_18855; acetyl-CoA carboxylase carboxyl transferase subunit alpha: BXU08_00910; acetyl-CoA carboxylase carboxyl transferase subunit beta: BXU08_04730; acetyl-CoA carboxylase biotin carboxyl carrier protein: BXU08_18860.
- Acetaldehyde <=> Acetate. Acetaldehyde + NAD+ + H2O <=> Acetate + NADH + H+ (R00710, EC 1.2.1.3). Catalysed by aldehyde dehydrogenase (NAD+): BXU08_09395.
- Acetate <=> Acetyl-CoA. ATP + Acetate + CoA <=> AMP + Diphosphate + Acetyl-CoA (R00235, EC 6.2.1.1). Catalysed by acetyl-CoA synthetase: BXU08_11215.
- Propanoyl-CoA + Acetyl-CoA <=> 2-Methylacetoacetyl-CoA. Propanoyl-CoA + Acetyl-CoA <=> CoA + 2-Methylacetoacetyl-CoA (R00927, EC 2.3.1.16). Catalysed by acetyl-CoA acyltransferase: BXU08_08850, BXU08_14595.
- cis-beta-D-Glucosyl-2-hydroxycinnamate <=> cis-2-Hydroxycinnamate. cis-beta-D-Glucosyl-2-hydroxycinnamate + H2O <=> cis-2-Hydroxycinnamate + D-Glucose (R04998, EC 3.2.1.21). Catalysed by beta-glucosidase: BXU08_08455, BXU08_08550, BXU08_08570, BXU08_15360.
- Malonyl-CoA <=> Dodecanoyl-[acyl-carrier protein]. Malonyl-CoA + Acetyl-CoA <=> Dodecanoyl-[acyl-carrier protein] (R11671). Catalysed by 3-oxoacyl-[acyl-carrier protein] reductase: BXU08_06185, BXU08_11285, BXU08_17410; enoyl-[acyl-carrier protein] reductase I: BXU08_12610; [acyl-carrier-protein] S-malonyltransferase: BXU08_06195.
- L-Aspartate <=> Oxaloacetate. L-Aspartate + 2-Oxoglutarate <=> Oxaloacetate + L-Glutamate (R00355, EC 2.6.1.1). Catalysed by aspartate aminotransferase: BXU08_14095.
- Pyruvate <=> Phosphoenolpyruvate. ATP + Pyruvate <=> ADP + Phosphoenolpyruvate (R00200, EC 2.7.1.40). Catalysed by pyruvate kinase: BXU08_10630.
- Pyruvate <=> Acetyl-CoA. Pyruvate + CoA + NAD+ <=> Acetyl-CoA + CO2 + NADH + H+ (R00209, EC 1.2.1.104). Catalysed by pyruvate dehydrogenase E1 component subunit alpha: BXU08_05475; pyruvate dehydrogenase E1 component subunit beta: BXU08_05470; dihydrolipoyl dehydrogenase: BXU08_09220, BXU08_17355; pyruvate dehydrogenase E2 component (dihydrolipoyllysine-residue acetyltransferase): BXU08_09200.
- Pyruvate <=> Acetyl-CoA. 2 Reduced ferredoxin + Acetyl-CoA + CO2 + 2 H+ <=> 2 Oxidized ferredoxin + Pyruvate + CoA (R01196, EC 1.2.7.11). Catalysed by 2-oxoglutarate/2-oxoacid ferredoxin oxidoreductase subunit alpha: BXU08_04990; 2-oxoglutarate/2-oxoacid ferredoxin oxidoreductase subunit beta: BXU08_04985.
- Sinapyl alcohol <=> Syringyl lignin (R03919, EC 1.11.1.21). Catalysed by catalase-peroxidase: BXU08_08125.
- Dopamine <=> 3,4-Dihydroxyphenylacetaldehyde. Dopamine + H2O + Oxygen <=> 3,4-Dihydroxyphenylacetaldehyde + Ammonia + Hydrogen peroxide (R04300, EC 1.4.3.4). Catalysed by monoamine oxidase: BXU08_02610, BXU08_13930.
- L-Tyrosine <=> 3-(4-Hydroxyphenyl)pyruvate. L-Tyrosine + 2-Oxoglutarate <=> 3-(4-Hydroxyphenyl)pyruvate + L-Glutamate (R00734, EC 2.6.1.1, 2.6.1.9). Catalysed by aspartate aminotransferase: BXU08_14095; histidinol-phosphate aminotransferase: BXU08_13925.
- Coniferyl alcohol <=> Guaiacyl lignin (R02596, EC 1.11.1.21). Catalysed by catalase-peroxidase: BXU08_08125.
- 4-Coumaryl alcohol <=> p-Hydroxyphenyl lignin (R04007, EC 1.11.1.21). Catalysed by catalase-peroxidase: BXU08_08125.
- all-trans-Neurosporene <=> beta-Zeacarotene (R04801, EC 5.5.1.19). Catalysed by lycopene beta-cyclase: BXU08_15525.
- Dimethylallyl diphosphate <=> tRNA containing 6-isopentenyladenosine. Dimethylallyl diphosphate + tRNA adenine <=> Diphosphate + tRNA containing 6-isopentenyladenosine (R01122, EC 2.5.1.75). Catalysed by tRNA dimethylallyltransferase: BXU08_01275.
- Dimethylallyl diphosphate <=> 1-Hydroxy-2-methyl-2-butenyl 4-diphosphate. Dimethylallyl diphosphate + 2 Oxidized ferredoxin + H2O <=> 1-Hydroxy-2-methyl-2-butenyl 4-diphosphate + 2 Reduced ferredoxin + 2 H+ (R08210, EC 1.17.7.4). Catalysed by 4-hydroxy-3-methylbut-2-en-1-yl diphosphate reductase: BXU08_08975.
- Menaquinone <=> Menaquinol. Menaquinone + H+ + NADH <=> Menaquinol + NAD+ (R02964, EC 1.6.5.2). Catalysed by NAD(P)H dehydrogenase (quinone): BXU08_09165.
- Isochorismate <=> Salicylate. Isochorismate <=> Salicylate + Pyruvate (R06602, EC 4.2.99.21). Catalysed by isochorismate pyruvate lyase: BXU08_14800.
- Phylloquinol <=> Phylloquinone. Phylloquinone + NADH + H+ <=> Phylloquinol + NAD+ (R03816, EC 1.6.5.2). Catalysed by NAD(P)H dehydrogenase (quinone): BXU08_09165.
- L-Valine <=> 3-Methyl-2-oxobutanoic acid. L-Valine + H2O + NAD+ <=> 3-Methyl-2-oxobutanoic acid + Ammonia + NADH + H+ (R01434, EC 1.4.1.9). Catalysed by leucine dehydrogenase: BXU08_01490.
- L-Isoleucine <=> (S)-3-Methyl-2-oxopentanoic acid. L-Isoleucine + NAD+ + H2O <=> (S)-3-Methyl-2-oxopentanoic acid + Ammonia + NADH + H+ (R02196, EC 1.4.1.9). Catalysed by leucine dehydrogenase: BXU08_01490.
- 2-Oxoglutarate <=> Succinyl-CoA. 2 Reduced ferredoxin + Succinyl-CoA + CO2 + 2 H+ <=> 2 Oxidized ferredoxin + 2-Oxoglutarate + CoA (R01197, EC 1.2.7.11, 1.2.7.3). Catalysed by 2-oxoglutarate/2-oxoacid ferredoxin oxidoreductase subunit alpha: BXU08_04990; 2-oxoglutarate/2-oxoacid ferredoxin oxidoreductase subunit beta: BXU08_04985.
- 2-Oxoglutarate <=> Succinyl-CoA. 2-Oxoglutarate + CoA + NAD+ <=> Succinyl-CoA + CO2 + NADH + H+ (R08549, EC 1.2.1.105). Catalysed by 2-oxoglutarate dehydrogenase E1 component: BXU08_17365; dihydrolipoyl dehydrogenase: BXU08_09220, BXU08_17355; 2-oxoglutarate dehydrogenase E2 component (dihydrolipoamide succinyltransferase): BXU08_17360.
- L-Glutamate <=> 2-Oxoglutarate. 2 L-Glutamate + NADP+ <=> L-Glutamine + 2-Oxoglutarate + NADPH + H+ (R00114, EC 1.4.1.13). Catalysed by glutamate synthase (NADPH) large chain: BXU08_13650; glutamate synthase (NADPH) small chain: BXU08_13635.
- L-Glutamate <=> L-Glutamyl 5-phosphate. ATP + L-Glutamate <=> ADP + L-Glutamyl 5-phosphate (R00239, EC 2.7.2.11). Catalysed by glutamate 5-kinase: BXU08_07370.
- L-Glutamate <=> N-Acetyl-L-glutamate. Acetyl-CoA + L-Glutamate <=> CoA + N-Acetyl-L-glutamate (R00259, EC 2.3.1.1). Catalysed by glutamate N-acetyltransferase / amino-acid N-acetyltransferase: BXU08_02730.
- N-Acetyl-L-glutamate <=> N-Acetyl-L-glutamate 5-phosphate. ATP + N-Acetyl-L-glutamate <=> ADP + N-Acetyl-L-glutamate 5-phosphate (R02649, EC 2.7.2.8). Catalysed by acetylglutamate kinase: BXU08_15090.
- Uroporphyrinogen I <=> Coproporphyrinogen I. Uroporphyrinogen I <=> Coproporphyrinogen I + 4 CO2 (R04972, EC 4.1.1.37). Catalysed by uroporphyrinogen decarboxylase: BXU08_14300.
- Heme <=> Heme O. Heme + H2O + trans,trans-Farnesyl diphosphate <=> Heme O + Diphosphate (R07411, EC 2.5.1.141). Catalysed by heme o synthase: BXU08_15290.
- Heme O <=> Heme A. Heme O + H2O + 2 Acceptor <=> Heme A + 2 Reduced acceptor (R07412, EC 1.17.99.9). Catalysed by heme a synthase: BXU08_09260.
- 3-Phospho-D-glycerate <=> 3-Phospho-D-glyceroyl phosphate. ATP + 3-Phospho-D-glycerate <=> ADP + 3-Phospho-D-glyceroyl phosphate (R01512, EC 2.7.2.3). Catalysed by phosphoglycerate kinase: BXU08_04355.
- 3-Phospho-D-glycerate <=> 3-Phosphonooxypyruvate. 3-Phospho-D-glycerate + NAD+ <=> 3-Phosphonooxypyruvate + NADH + H+ (R01513, EC 1.1.1.95). Catalysed by D-3-phosphoglycerate dehydrogenase / 2-oxoglutarate reductase: BXU08_15740.
- L-Serine <=> Pyruvate. L-Serine <=> Pyruvate + Ammonia (R00220, EC 4.3.1.19). Catalysed by threonine dehydratase: BXU08_01730, BXU08_18445.
- L-Serine <=> O-Phospho-L-serine. O-Phospho-L-serine + H2O <=> L-Serine + Orthophosphate (R00582, EC 3.1.3.3). Catalysed by phosphoserine phosphatase: BXU08_01280.
- O-Phospho-L-serine <=> 3-Phosphonooxypyruvate. O-Phospho-L-serine + 2-Oxoglutarate <=> 3-Phosphonooxypyruvate + L-Glutamate (R04173, EC 2.6.1.52). Catalysed by phosphoserine aminotransferase: BXU08_15745.
- L-Cystathionine <=> L-Homocysteine. L-Cystathionine + H2O <=> L-Homocysteine + Ammonia + Pyruvate (R01286, EC 4.4.1.13). Catalysed by cysteine-S-conjugate beta-lyase: BXU08_12125.
- L-Homocysteine <=> L-Methionine. 5-Methyltetrahydrofolate + L-Homocysteine <=> Tetrahydrofolate + L-Methionine (R00946, EC 2.1.1.13). Catalysed by 5-methyltetrahydrofolate--homocysteine methyltransferase: BXU08_17650, BXU08_17655.
- 2-(2'-Methylthio)ethylmalic acid <=> 3-(2'-Methylthio)ethylmalic acid (R08620, EC 4.2.1.170). Catalysed by 3-isopropylmalate/(R)-2-methylmalate dehydratase large subunit: BXU08_18940.
- 2-Oxo-5-methylthiopentanoic acid <=> Homomethionine. 2-Oxo-5-methylthiopentanoic acid + L-Amino acid <=> Homomethionine + 2-Oxo acid (R08622, EC 2.6.1.-). Catalysed by branched-chain amino acid aminotransferase: BXU08_18285.
- L-Homocysteine <=> L-Methionine. 5-Methyltetrahydropteroyltri-L-glutamate + L-Homocysteine <=> Tetrahydropteroyltri-L-glutamate + L-Methionine (R04405, EC 2.1.1.14). Catalysed by 5-methyltetrahydropteroyltriglutamate--homocysteine methyltransferase: BXU08_01135.
- 2-Phospho-D-glycerate <=> Phosphoenolpyruvate. 2-Phospho-D-glycerate <=> Phosphoenolpyruvate + H2O (R00658, EC 4.2.1.11). Catalysed by enolase 1/2/3: BXU08_05495.
- 2-Phospho-D-glycerate <=> 3-Phospho-D-glycerate (R01518, EC 5.4.2.11). Catalysed by 2,3-bisphosphoglycerate-dependent phosphoglycerate mutase: gpmA (BXU08_10680).
- Ammonia <=> L-Glutamine. L-Glutamine + H2O <=> L-Glutamate + Ammonia (R00256, EC 3.5.1.2, 6.3.5.5). Catalysed by carbamoyl-phosphate synthase large subunit: BXU08_05540; carbamoyl-phosphate synthase small subunit: BXU08_05545; phosphoribosylformylglycinamidine synthase subunit PurQ / glutaminase: BXU08_02300.
- L-Proline <=> (S)-1-Pyrroline-5-carboxylate. L-Proline + NAD+ <=> (S)-1-Pyrroline-5-carboxylate + NADH + H+ (R01248, EC 1.5.1.2). Catalysed by pyrroline-5-carboxylate reductase: BXU08_18270.
- L-Proline <=> (S)-1-Pyrroline-5-carboxylate. L-Proline + NADP+ <=> (S)-1-Pyrroline-5-carboxylate + NADPH + H+ (R01251, EC 1.5.1.2). Catalysed by pyrroline-5-carboxylate reductase: BXU08_18270.
- L-Proline <=> (S)-1-Pyrroline-5-carboxylate. L-Proline + Quinone <=> (S)-1-Pyrroline-5-carboxylate + Hydroquinone (R01253, EC 1.5.5.2). Catalysed by RHH-type transcriptional regulator, proline utilization regulon repressor / proline dehydrogenase / delta 1-pyrroline-5-carboxylate dehydrogenase: putA (BXU08_06970).
- ATP + Glycerol <=> ADP + sn-Glycerol 3-phosphate (R00847, EC 2.7.1.30). Catalysed by glycerol kinase: BXU08_04295.
- Links 1-Acylglycerol and Glycerol. 1-Acylglycerol + H2O <=> Glycerol + Fatty acid (R01351, EC 3.1.1.23). Catalysed by acylglycerol lipase: BXU08_02285.
- Links D-Glyceraldehyde and D-Glycerate. D-Glyceraldehyde + NAD+ + H2O <=> D-Glycerate + NADH + H+ (R01752, EC 1.2.1.3). Catalysed by aldehyde dehydrogenase (NAD+): BXU08_09395.
- CDP-diacylglycerol <=> Phosphatidylserine. CDP-diacylglycerol + L-Serine <=> CMP + Phosphatidylserine (R01800, EC 2.7.8.8). Catalysed by CDP-diacylglycerol---serine O-phosphatidyltransferase: BXU08_05645.
- Phosphatidylserine <=> Phosphatidylethanolamine. Phosphatidylserine <=> Phosphatidylethanolamine + CO2 (R02055, EC 4.1.1.65). Catalysed by phosphatidylserine decarboxylase: BXU08_05650.
- Phosphatidate <=> CDP-diacylglycerol. CTP + Phosphatidate <=> Diphosphate + CDP-diacylglycerol (R01799, EC 2.7.7.41). Catalysed by phosphatidate cytidylyltransferase: BXU08_05610.
- Phosphatidate <=> 1-Acyl-sn-glycerol 3-phosphate. Phosphatidate + CoA <=> 1-Acyl-sn-glycerol 3-phosphate + Acyl-CoA (R02241, EC 2.3.1.51). Catalysed by 1-acyl-sn-glycerol-3-phosphate acyltransferase: BXU08_13910.
